One subsystem of Aquifex_aeolicus_VF5_SEED_model (dengxiao01/model_contorl), a genome-scale metabolic model of Aquifex aeolicus VF5: 3 reactions and 4 genes.
The model file names no subsystems; reactions are grouped by the subsystem or pathway that their identifiers have in BiGG, VMH, KEGG or MetaCyc, so a group may be only a fragment of its pathway.

- ATP [cytoplasm] + L-cysteinylglycine [extracellular region] + H2O [cytoplasm] -> H(+) [cytoplasm] + ADP [cytoplasm] + L-cysteinylglycine [cytoplasm] + phosphate [cytoplasm]. mnxr96656c3c2 (EC 3.6.3.23), encoded by peg.1009 or peg.1058 or peg.352.
- ATP [cytoplasm] + Cu(2+) [extracellular region] + H2O [cytoplasm] -> H(+) [cytoplasm] + ADP [cytoplasm] + Cu(2+) [cytoplasm] + phosphate [cytoplasm]. mnxr96952c3c2 (EC 3.6.3.4), encoded by peg.782.
Boundary reactions, extracellular region, both ways: Mn(2+).

Subsystem: Transport, Inner Membrane